One subsystem of Diaphorobacter-nitroreducens (paromita98/RECONSTRUCTION-OF-GENOME-SCALE-METABOLIC-MODEL), a genome-scale metabolic model of Diaphorobacter nitroreducens: 7 reactions and 2 genes.

1. L-Aspartate:2-oxoglutarate aminotransferase, EC 2.6.1.1
   2-Oxoglutarate + L-Aspartate <=> L-Glutamate + Oxaloacetate  (cytosol)
   Genes: NZ_CP016278_1_1313498_1314667

2. L-Phenylalanine:2-oxoglutarate aminotransferase, EC 2.6.1.57
   2-Oxoglutarate + L-Phenylalanine <=> L-Glutamate + Phenylpyruvate  (cytosol)
   Genes: NZ_CP016278_1_1313498_1314667

3. L-Tyrosine:2-oxoglutarate aminotransferase, EC 2.6.1.57
   2-Oxoglutarate + L-Tyrosine <=> L-Glutamate + p-hydroxyphenylpyruvate  (cytosol)
   Genes: NZ_CP016278_1_1313498_1314667

4. L-Cysteine:2-oxoglutarate aminotransferase, EC 2.6.1.1
   2-Oxoglutarate + L-Cysteine <=> L-Glutamate + Mercaptopyruvate  (cytosol)
   Genes: NZ_CP016278_1_1313498_1314667

5. L-Cysteate:2-oxoglutarate aminotransferase, EC 2.6.1.1
   2-Oxoglutarate + L-Cysteate <=> L-Glutamate + 3-Sulfopyruvate  (cytosol)
   Genes: NZ_CP016278_1_1313498_1314667

6. 3-Sulfino-L-alanine:2-oxoglutarate aminotransferase, EC 2.6.1.1
   2-Oxoglutarate + 3-Sulfinoalanine <=> L-Glutamate + 3-Sulfinopyruvate  (cytosol)
   Genes: NZ_CP016278_1_1313498_1314667

7. L-erythro-4-Hydroxyglutamate:2-oxoglutarate aminotransferase, EC 2.6.1.1
   2-Oxoglutarate + (2S,4R)-2-amino-4-hydroxypentanedioate <=> L-Glutamate + (2R)-2-hydroxy-4-oxopentanedioate  (cytosol)
   Genes: NZ_CP016278_1_1313498_1314667 or NZ_CP016278_1_2752328_2753098

Genes: NZ_CP016278_1_1313498_1314667, NZ_CP016278_1_2752328_2753098

Subsystem: L-aspartate degradation I